Brassinosteroid biosynthesis in Nostoc punctiforme (strain ATCC 29133 / PCC 73102)
Subsystem of Path2Models BMID000000140371, a genome-scale metabolic model of Nostoc punctiforme (strain ATCC 29133 / PCC 73102). It holds 1 reaction and 2 genes.
The model assigns no subsystems; reactions are grouped by the KEGG pathway of their KEGG reaction, so a group may be only a fragment of its pathway. Arrows are two-way because the pipeline did not curate directions.

1. Delta5-3-ketosteroid isomerase, EC 5.3.3.1
   campest-4-en-3beta-ol ⇌ campesterol  (intracellular)
   Genes: MetaCyc_GJNP_46_MONOMER or MetaCyc_GJNP_3256_MONOMER

Genes: MetaCyc_GJNP_46_MONOMER, MetaCyc_GJNP_3256_MONOMER